Cardiolipin Biosynthesis CL(i-12:0/21:0/i-21:0/25:0) (SMP0339075)

Organism: Mus musculus
Category: Metabolite Pathway / Metabolic

Description:
Cardiolipin (CL) is an important component of the inner mitochondrial membrane where it constitutes about 20% of the total lipid composition. It is essential for the optimal function of numerous enzymes that are involved in mitochondrial energy metabolism (Wikipedia). Cardiolipin biosynthesis occurs mainly in the mitochondria, but there also exists an alternative synthesis route for CDP-diacylglycerol that takes place in the endoplasmic reticulum. This second route may supplement this pathway. All membrane-localized enzymes are coloured dark green in the image. First, dihydroxyacetone phosphate (or glycerone phosphate) from glycolysis is used by the cytosolic enzyme glycerol-3-phosphate dehydrogenase [NAD(+)] to synthesize sn-glycerol 3-phosphate. Second, the mitochondrial outer membrane enzyme glycerol-3-phosphate acyltransferase esterifies an acyl-group to the sn-1 position of sn-glycerol 3-phosphate to form 1-acyl-sn-glycerol 3-phosphate (lysophosphatidic acid or LPA). Third, the enzyme 1-acyl-sn-glycerol-3-phosphate acyltransferase converts LPA into phosphatidic acid (PA or 1,2-diacyl-sn-glycerol 3-phosphate) by esterifying an acyl-group to the sn-2 position of the glycerol backbone. PA is then transferred to the inner mitochondrial membrane to continue cardiolipin synthesis. Fourth, magnesium-dependent phosphatidate cytidylyltransferase catalyzes the conversion of PA into CDP-diacylglycerol. Fifth, CDP-diacylglycerol--glycerol-3-phosphate 3-phosphatidyltransferase synthesizes phosphatidylglycerophosphate (PGP). Sixth, phosphatidylglycerophosphatase and protein-tyrosine phosphatase dephosphorylates PGP to form phosphatidylglycerol (PG). Last, cardiolipin synthase catalyzes the synthesis of cardiolipin by transferring a phosphatidyl group from a second CDP-diacylglycerol to PG. It requires a divalent metal cation cofactor.

Proteins:
Glycerol-3-phosphate dehydrogenase [NAD(+)], cytoplasmic (Gpd1, P13707); Glycerol-3-phosphate dehydrogenase [NAD(+)], cytoplasmic (Gpd1, Q5DTS5); 1-Acyl-sn-glycerol-3-phosphate acyltransferase epsilon (Agpat5, Q9D1E8); 1-acyl-sn-glycerol-3-phosphate acyltransferase epsilon (Agpat5, Q8CGN6); Phosphatidate cytidylyltransferase 2 (Cds2, Q99L43); Phosphatidate cytidylyltransferase 2 (Cds2, Q6NSU1); CDP-diacylglycerol--glycerol-3-phosphate 3-phosphatidyltransferase, mitochondrial (Pgs1, Q8BHF7); CDP-diacylglycerol--glycerol-3-phosphate 3-phosphatidyltransferase, mitochondrial (Pgs1, Q8R4R7); Phosphatidylglycerophosphatase and protein-tyrosine phosphatase 1 (Ptpmt1, Q66GT5); Phosphatidylglycerophosphatase and protein-tyrosine phosphatase 1 (Ptpmt1, Q9D622); Glycerol-3-phosphate acyltransferase; Cardiolipin synthase

Genes in the diagram:
Gpam, Crls1

Metabolites:
Coenzyme A; Cytidine monophosphate; Cytidine triphosphate; Dihydroxyacetone phosphate; Glycerol 3-phosphate; Heneicosanoyl-CoA; Hydrogen Ion; Isododecanoyl-CoA; LysoPA(i-12:0/0:0); NAD; NADH; PG(16:0/16:0); Phosphate; Pyrophosphate; Water

Reactions among these elements:
1. Dihydroxyacetone phosphate + NADH => Glycerol 3-phosphate + NAD; enzyme: Glycerol-3-phosphate dehydrogenase [NAD(+)], cytoplasmic (Gpd1)
2. Isododecanoyl-CoA + Glycerol 3-phosphate => Coenzyme A + LysoPA(i-12:0/0:0); enzyme: Glycerol-3-phosphate acyltransferase

References:
PMID 3027100, PMID 3755721, PMID 3015943, PMID 1721057, PMID 16682971, PMID 16141072